338188.169 (emmamglass/ProbioticsAndWomensHealth): Pentose and glucuronate interconversions
Organism: Bacteroides finegoldii
19 reactions and 25 genes.
The model file names no subsystems; reactions are grouped by the subsystem or pathway that their identifiers have in BiGG, VMH, KEGG or MetaCyc, so a group may be only a fragment of its pathway.
Gene identifiers with a prefix, such as bxy:BXY_20020, appear to be sequence matches in KEGG and can belong to other species.

1. beta-D-glucuronoside glucuronosohydrolase (rxn15210_c), EC 3.2.1.31
   Glucuronide + H2O ⇌ Alcohol + beta-D-Glucuronic acid  (cytosol)
   Genes: bxy:BXY_20020 or sze:AW14_13440

2. D-glucuronate aldose-ketose-isomerase (rxn15213_c), EC 5.3.1.12
   beta-D-Glucuronic acid ⇌ D-Fructuronate  (cytosol)
   Genes: bcae:A4V03_08750

3. D-Altronate:NAD+ 3-oxidoreductase (rxn01857_c), EC 1.1.1.58
   D-Altronate + NAD ⇌ D-Tagaturonate + NADH + H+  (cytosol)
   Genes: boa:Bovatus_00803

4. D-Galacturonate aldose-ketose-isomerase (rxn15293_c), EC 5.3.1.12
   galacturonate ⇌ D-Tagaturonate  (cytosol)
   Genes: bcae:A4V03_08750

5. Atp:L-Xylulose 1-Phosphotransferase (rxn01390_c), EC 2.7.1.5
   L-Lyxulose + ATP ⇌ L-Xylulose 1-phosphate + ADP + H+  (cytosol)
   Genes: bxy:BXY_48160 or bcac:CGC64_09820

6. L-Xylulose 1-Phosphate Glycolaldehyde-Lyase (Glycerone-Phosphate-Forming) (rxn01308_c), EC 4.1.2.19
   L-Xylulose 1-phosphate ⇌ Glycerone-phosphate + Glycolaldehyde  (cytosol)
   Genes: boa:Bovatus_03888

7. D-mannonate hydro-lyase (rxn03885_c), EC 4.2.1.8
   D-Mannonate → H2O + 2-keto-3-deoxygluconate  (cytosol)
   Genes: bcae:A4V03_11260 or boa:Bovatus_00006

8. 2-Dehydro-3-deoxy-D-gluconate:NAD+ 5-oxidoreductase (rxn01124_c), EC 1.1.1.125, 1.1.1.127
   2-keto-3-deoxygluconate + NAD ⇌ 2,5-Diketo-3-deoxy-D-gluconate + NADH + H+  (cytosol)
   Genes: boa:Bovatus_00007 or pmuc:ING2E5A_0403 or sde:Sde_1283

9. 5-Dehydro-4-deoxy-D-glucuronate ketol-isomerase (rxn03043_c), EC 5.3.1.17
   5-Dehydro-4-deoxy-D-glucuronate ⇌ 2,5-Diketo-3-deoxy-D-gluconate  (cytosol)
   Genes: bxy:BXY_23660 or bcac:CGC64_07045

10. L-Arabinose aldose-ketose-isomerase (rxn15245_c), EC 5.3.1.4
   alpha-L-Arabinose ⇌ L-Ribulose  (cytosol)
   Genes: bcac:CGC64_10330 or ibu:IB211_03163c

11. ATP:L-ribulose 5-phosphotransferase (rxn01763_c), EC 2.7.1.16
   ATP + L-Ribulose ⇌ L-ribulose-5-phosphate + ADP + H+  (cytosol)
   Genes: lpl:lp_3556

12. Ribulose Phosphate 3 Epimerase (rxn33862_c), EC 5.-.-.-, 5.1.3.1, 5.1.3.22
   L-ribulose-5-phosphate ⇌ L-Xylulose 5-phosphate  (cytosol)
   Genes: btho:Btheta7330_02645

13. L-ribulose-5-phosphate 4-epimerase (rxn04082_c), EC 5.1.3.4
   L-ribulose-5-phosphate ⇌ D-Xylulose5-phosphate  (cytosol)
   Genes: boa:Bovatus_00209 or myr:MYRA21_3191

14. Xylulokinase (rxn32122_c), EC 2.7.1.17
   D-Lyxulose + ATP ⇌ ADP + H+ + D-Xylulose5-phosphate  (cytosol)
   Genes: boa:Bovatus_00828

15. 4-(4-Deoxy-Alpha-D-Galact-4-Enuronosyl)-D-Galacturonate Lyase (rxn03042_c), EC 4.2.2.6
   4-(4-Deoxy-alpha-D-gluc-4-enuronosyl)-D-galacturonate → 2 5-Dehydro-4-deoxy-D-glucuronate  (cytosol)
   Genes: gba:J421_5650

16. ATP:D-ribulose 5-phosphotransferase (rxn15219_c), EC 2.7.1.16
   alpha-D-Ribulose + ATP ⇌ ADP + H+ + D-Ribulose5-phosphate  (cytosol)
   Genes: lpl:lp_3556

17. D-xylose aldose-ketose-isomerase (rxn38835_c), EC 5.3.1.5
   alpha-D-Xylose ⇌ D-Lyxulose  (cytosol)
   Genes: bcae:A4V03_08845

18. 2,3-cis-polyol(DPN) dehydrogenase (C3-5) (rxn37675_c), EC 1.1.1.9
   Xylitol + NAD ⇌ NADH + H+ + D-Lyxulose  (cytosol)
   Genes: bvo:Pan97_27970

19. D-Altronate Hydro-Lyase (2-Dehydro-3-Deoxy-D-Gluconate-Forming) (rxn01122_c), EC 4.2.1.7
   D-Altronate → H2O + 2-keto-3-deoxygluconate  (cytosol)
   Genes: boa:Bovatus_01264